Alanine, aspartate and glutamate metabolism in Lactobacillus delbrueckii subsp. delbrueckii DSM 20074 = JCM 1012
Subsystem of Lactobacillus delbrueckii subsp. delbrueckii DSM 20074 = JCM 1012 (Tjmoutinho/Lactobacillus), a genome-scale metabolic model of Lactobacillus delbrueckii subsp. delbrueckii DSM 20074 = JCM 1012. It holds 10 reactions and 11 genes.
The model file names no subsystems; reactions are grouped by the subsystem or pathway that their identifiers have in BiGG, VMH, KEGG or MetaCyc, so a group may be only a fragment of its pathway.

1. Succinate-semialdehyde:NADP+ oxidoreductase, EC 1.2.1.16, 1.2.1.79
   H2O + NADP + 4-Oxobutanoate → NADPH + Succinate + 2 H+  (cytosol)
   Genes: 1423823_._3_._peg_._323

2. N-Acetyl-L-aspartate amidohydrolase, EC 3.5.1.15
   H2O + N-Acetyl-L-aspartate ⇌ Acetate + L-Aspartate  (cytosol)
   Genes: 1423823_._3_._peg_._1834

3. L-aspartate:L-glutamine amido-ligase (AMP-forming), EC 6.3.5.4
   H2O + ATP + L-Aspartate + L-Glutamine → PPi + AMP + L-Glutamate + 2 H+ + L-Asparagine  (cytosol)
   Genes: 1423823_._3_._peg_._170

4. L-Glutamate:ammonia ligase (ADP-forming), EC 6.3.1.2
   ATP + NH3 + L-Glutamate → ADP + Phosphate + L-Glutamine + H+  (cytosol)
   Genes: 1423823_._3_._peg_._1008

5. L-Aspartate:ammonia ligase (AMP-forming), EC 6.3.1.1, 6.3.5.4
   ATP + NH3 + L-Aspartate → PPi + AMP + 2 H+ + L-Asparagine  (cytosol)
   Genes: 1423823_._3_._peg_._1248

6. L-Citrulline:L-aspartate ligase (AMP-forming), EC 6.3.4.5
   ATP + L-Aspartate + Citrulline ⇌ PPi + AMP + 2 H+ + L-Argininosuccinate  (cytosol)
   Genes: 1423823_._3_._peg_._1854 or 1423823_._3_._peg_._1855

7. 2-(Nomega-L-arginino)succinate arginine-lyase (fumarate-forming), EC 4.3.2.1
   L-Argininosuccinate ⇌ L-Arginine + Fumarate  (cytosol)
   Genes: 1423823_._3_._peg_._1856

8. L-Aspartate ammonia-lyase, EC 3.5.1.38, 4.3.1.1
   L-Aspartate ⇌ NH3 + Fumarate  (cytosol)
   Genes: 1423823_._3_._peg_._357 or 1423823_._3_._peg_._358

9. Succinate-semialdehyde:NAD+ oxidoreductase, EC 1.2.1.16, 1.2.1.24
   H2O + NAD + 4-Oxobutanoate → NADH + Succinate + 2 H+  (cytosol)
   Genes: 1423823_._3_._peg_._323

10. Carbon-dioxide:ammonia ligase (ADP-forming,carbamate-phosphorylating), EC 6.3.4.16, 6.3.4.16-
   H2O + 2 ATP + CO2 + NH3 ⇌ 2 ADP + Phosphate + 3 H+ + Carbamoylphosphate  (cytosol)
   Genes: 1423823_._3_._peg_._1142

Genes: 1423823_._3_._peg_._323, 1423823_._3_._peg_._170, 1423823_._3_._peg_._1856, 1423823_._3_._peg_._1834, 1423823_._3_._peg_._1248, 1423823_._3_._peg_._1008, 1423823_._3_._peg_._1142, 1423823_._3_._peg_._1854, 1423823_._3_._peg_._1855, 1423823_._3_._peg_._357, 1423823_._3_._peg_._358